A KEGG organism pathway
Organism: Oleiphilus messinensis (Prokaryotes > Bacteria > other Gammaproteobacteria > Oleiphilus)
The steps and any description are KEGG's general ones. This genome's genes are matched to them by orthology.

Reaction sequence 1:
1) Acetyl-[acyl-carrier protein] + Malonyl-[acyl-carrier protein] => Acetoacetyl-[acp]. Acetyl-[acyl-carrier protein] + Malonyl-[acyl-carrier protein] <=> Acetoacetyl-[acp] + CO2 + Acyl-carrier protein (R04355, EC 2.3.1.179, 2.3.1.41). Catalysed by 3-oxoacyl-[acyl-carrier-protein] synthase I: OLMES_1021, OLMES_1087, OLMES_2595, OLMES_4843, OLMES_4849; 3-oxoacyl-[acyl-carrier-protein] synthase II: OLMES_1018, OLMES_2226.
2) Acetoacetyl-[acp] => (3R)-3-Hydroxybutanoyl-[acyl-carrier protein]. (3R)-3-Hydroxybutanoyl-[acyl-carrier protein] + NADP+ <=> Acetoacetyl-[acp] + NADPH + H+ (R04533, EC 1.1.1.100). Catalysed by 3-oxoacyl-[acyl-carrier protein] reductase: OLMES_1019, fabG (OLMES_2224), OLMES_4296, OLMES_4371.
3) (3R)-3-Hydroxybutanoyl-[acyl-carrier protein] => But-2-enoyl-[acyl-carrier protein]. (3R)-3-Hydroxybutanoyl-[acyl-carrier protein] <=> But-2-enoyl-[acyl-carrier protein] + H2O (R04428, EC 4.2.1.59). Catalysed by 3-hydroxyacyl-[acyl-carrier protein] dehydratase / trans-2-decenoyl-[acyl-carrier protein] isomerase: fabA2 (OLMES_2594), fabA1 (OLMES_3772); 3-hydroxyacyl-[acyl-carrier-protein] dehydratase: fabZ (OLMES_1981).
4) But-2-enoyl-[acyl-carrier protein] => Butyryl-[acp]. Butyryl-[acp] + NAD+ <=> But-2-enoyl-[acyl-carrier protein] + NADH + H+ (R04429, EC 1.3.1.9). Catalysed by enoyl-[acyl-carrier protein] reductase I: fabI (OLMES_3048). Alternatively: Butyryl-[acp] + NADP+ <=> But-2-enoyl-[acyl-carrier protein] + NADPH + H+ (R04430, EC 1.3.1.10). Catalysed by enoyl-[acyl-carrier protein] reductase I: fabI.
5) Butyryl-[acp] + Malonyl-[acyl-carrier protein] => 3-Oxohexanoyl-[acp]. Butyryl-[acp] + Malonyl-[acyl-carrier protein] <=> 3-Oxohexanoyl-[acp] + CO2 + Acyl-carrier protein (R04952, EC 2.3.1.179, 2.3.1.41). Catalysed by 3-oxoacyl-[acyl-carrier-protein] synthase I: OLMES_1021, OLMES_1087, OLMES_2595, OLMES_4843, OLMES_4849; 3-oxoacyl-[acyl-carrier-protein] synthase II: OLMES_1018, OLMES_2226.
6) 3-Oxohexanoyl-[acp] => (3R)-3-Hydroxyhexanoyl-[acyl-carrier protein]. (3R)-3-Hydroxyhexanoyl-[acyl-carrier protein] + NADP+ <=> 3-Oxohexanoyl-[acp] + NADPH + H+ (R04953, EC 1.1.1.100). Catalysed by 3-oxoacyl-[acyl-carrier protein] reductase: OLMES_1019, fabG, OLMES_4296, OLMES_4371.
7) (3R)-3-Hydroxyhexanoyl-[acyl-carrier protein] => trans-Hex-2-enoyl-[acp]. (3R)-3-Hydroxyhexanoyl-[acyl-carrier protein] <=> trans-Hex-2-enoyl-[acp] + H2O (R04954, EC 4.2.1.59). Catalysed by 3-hydroxyacyl-[acyl-carrier protein] dehydratase / trans-2-decenoyl-[acyl-carrier protein] isomerase: fabA2, fabA1; 3-hydroxyacyl-[acyl-carrier-protein] dehydratase: fabZ.
8) trans-Hex-2-enoyl-[acp] => Hexanoyl-[acp]. Hexanoyl-[acp] + NAD+ <=> trans-Hex-2-enoyl-[acp] + NADH + H+ (R04955, EC 1.3.1.9). Catalysed by enoyl-[acyl-carrier protein] reductase I: fabI. Alternatively: Hexanoyl-[acp] + NADP+ <=> trans-Hex-2-enoyl-[acp] + NADPH + H+ (R04956, EC 1.3.1.10). Catalysed by enoyl-[acyl-carrier protein] reductase I: fabI.
9) Hexanoyl-[acp] + Malonyl-[acyl-carrier protein] => 3-Oxooctanoyl-[acp]. Hexanoyl-[acp] + Malonyl-[acyl-carrier protein] <=> 3-Oxooctanoyl-[acp] + CO2 + Acyl-carrier protein (R04957, EC 2.3.1.179, 2.3.1.41). Catalysed by 3-oxoacyl-[acyl-carrier-protein] synthase I: OLMES_1021, OLMES_1087, OLMES_2595, OLMES_4843, OLMES_4849; 3-oxoacyl-[acyl-carrier-protein] synthase II: OLMES_1018, OLMES_2226.
10) 3-Oxooctanoyl-[acp] => (3R)-3-Hydroxyoctanoyl-[acyl-carrier protein]. (3R)-3-Hydroxyoctanoyl-[acyl-carrier protein] + NADP+ <=> 3-Oxooctanoyl-[acp] + NADPH + H+ (R04536, EC 1.1.1.100). Catalysed by 3-oxoacyl-[acyl-carrier protein] reductase: OLMES_1019, fabG, OLMES_4296, OLMES_4371.
11) (3R)-3-Hydroxyoctanoyl-[acyl-carrier protein] => trans-Oct-2-enoyl-[acp]. (3R)-3-Hydroxyoctanoyl-[acyl-carrier protein] <=> trans-Oct-2-enoyl-[acp] + H2O (R04537, EC 4.2.1.59). Catalysed by 3-hydroxyacyl-[acyl-carrier protein] dehydratase / trans-2-decenoyl-[acyl-carrier protein] isomerase: fabA2, fabA1; 3-hydroxyacyl-[acyl-carrier-protein] dehydratase: fabZ.
12) trans-Oct-2-enoyl-[acp] => Octanoyl-[acp]. Octanoyl-[acp] + NAD+ <=> trans-Oct-2-enoyl-[acp] + NADH + H+ (R04958, EC 1.3.1.9). Catalysed by enoyl-[acyl-carrier protein] reductase I: fabI. Alternatively: Octanoyl-[acp] + NADP+ <=> trans-Oct-2-enoyl-[acp] + NADPH + H+ (R04959, EC 1.3.1.10). Catalysed by enoyl-[acyl-carrier protein] reductase I: fabI.
13) Octanoyl-[acp] + Malonyl-[acyl-carrier protein] => 3-Oxodecanoyl-[acp]. Octanoyl-[acp] + Malonyl-[acyl-carrier protein] <=> 3-Oxodecanoyl-[acp] + CO2 + Acyl-carrier protein (R04960, EC 2.3.1.179, 2.3.1.41). Catalysed by 3-oxoacyl-[acyl-carrier-protein] synthase I: OLMES_1021, OLMES_1087, OLMES_2595, OLMES_4843, OLMES_4849; 3-oxoacyl-[acyl-carrier-protein] synthase II: OLMES_1018, OLMES_2226.
14) 3-Oxodecanoyl-[acp] => (3R)-3-Hydroxydecanoyl-[acyl-carrier protein]. (3R)-3-Hydroxydecanoyl-[acyl-carrier protein] + NADP+ <=> 3-Oxodecanoyl-[acp] + NADPH (R04534, EC 1.1.1.100). Catalysed by 3-oxoacyl-[acyl-carrier protein] reductase: OLMES_1019, fabG, OLMES_4296, OLMES_4371.
15) (3R)-3-Hydroxydecanoyl-[acyl-carrier protein] => trans-Dec-2-enoyl-[acp]. (3R)-3-Hydroxydecanoyl-[acyl-carrier protein] <=> trans-Dec-2-enoyl-[acp] + H2O (R04535, EC 4.2.1.59). Catalysed by 3-hydroxyacyl-[acyl-carrier protein] dehydratase / trans-2-decenoyl-[acyl-carrier protein] isomerase: fabA2, fabA1; 3-hydroxyacyl-[acyl-carrier-protein] dehydratase: fabZ.
16) trans-Dec-2-enoyl-[acp] => Decanoyl-[acp]. Decanoyl-[acp] + NAD+ <=> trans-Dec-2-enoyl-[acp] + NADH + H+ (R04961, EC 1.3.1.9). Catalysed by enoyl-[acyl-carrier protein] reductase I: fabI. Alternatively: Decanoyl-[acp] + NADP+ <=> trans-Dec-2-enoyl-[acp] + NADPH + H+ (R04962, EC 1.3.1.10). Catalysed by enoyl-[acyl-carrier protein] reductase I: fabI.
17) Decanoyl-[acp] + Malonyl-[acyl-carrier protein] => 3-Oxododecanoyl-[acp]. Decanoyl-[acp] + Malonyl-[acyl-carrier protein] <=> 3-Oxododecanoyl-[acp] + CO2 + Acyl-carrier protein (R04963, EC 2.3.1.179, 2.3.1.41). Catalysed by 3-oxoacyl-[acyl-carrier-protein] synthase I: OLMES_1021, OLMES_1087, OLMES_2595, OLMES_4843, OLMES_4849; 3-oxoacyl-[acyl-carrier-protein] synthase II: OLMES_1018, OLMES_2226.
18) 3-Oxododecanoyl-[acp] => (3R)-3-Hydroxydodecanoyl-[acyl-carrier protein]. (3R)-3-Hydroxydodecanoyl-[acyl-carrier protein] + NADP+ <=> 3-Oxododecanoyl-[acp] + NADPH + H+ (R04964, EC 1.1.1.100). Catalysed by 3-oxoacyl-[acyl-carrier protein] reductase: OLMES_1019, fabG, OLMES_4296, OLMES_4371.
19) (3R)-3-Hydroxydodecanoyl-[acyl-carrier protein] => trans-Dodec-2-enoyl-[acp]. (3R)-3-Hydroxydodecanoyl-[acyl-carrier protein] <=> trans-Dodec-2-enoyl-[acp] + H2O (R04965, EC 4.2.1.59). Catalysed by 3-hydroxyacyl-[acyl-carrier protein] dehydratase / trans-2-decenoyl-[acyl-carrier protein] isomerase: fabA2, fabA1; 3-hydroxyacyl-[acyl-carrier-protein] dehydratase: fabZ.
20) trans-Dodec-2-enoyl-[acp] => Dodecanoyl-[acyl-carrier protein]. Dodecanoyl-[acyl-carrier protein] + NAD+ <=> trans-Dodec-2-enoyl-[acp] + NADH + H+ (R04724, EC 1.3.1.9). Catalysed by enoyl-[acyl-carrier protein] reductase I: fabI. Alternatively: Dodecanoyl-[acyl-carrier protein] + NADP+ <=> trans-Dodec-2-enoyl-[acp] + NADPH + H+ (R04725, EC 1.3.1.10). Catalysed by enoyl-[acyl-carrier protein] reductase I: fabI.
21) Dodecanoyl-[acyl-carrier protein] + Malonyl-[acyl-carrier protein] => 3-Oxotetradecanoyl-[acp]. Dodecanoyl-[acyl-carrier protein] + Malonyl-[acyl-carrier protein] <=> 3-Oxotetradecanoyl-[acp] + CO2 + Acyl-carrier protein (R04726, EC 2.3.1.179, 2.3.1.41). Catalysed by 3-oxoacyl-[acyl-carrier-protein] synthase I: OLMES_1021, OLMES_1087, OLMES_2595, OLMES_4843, OLMES_4849; 3-oxoacyl-[acyl-carrier-protein] synthase II: OLMES_1018, OLMES_2226.
22) 3-Oxotetradecanoyl-[acp] => (3R)-3-Hydroxytetradecanoyl-[acyl-carrier protein]. (3R)-3-Hydroxytetradecanoyl-[acyl-carrier protein] + NADP+ <=> 3-Oxotetradecanoyl-[acp] + NADPH + H+ (R04566, EC 1.1.1.100). Catalysed by 3-oxoacyl-[acyl-carrier protein] reductase: OLMES_1019, fabG, OLMES_4296, OLMES_4371.
23) (3R)-3-Hydroxytetradecanoyl-[acyl-carrier protein] => trans-Tetradec-2-enoyl-[acp]. (3R)-3-Hydroxytetradecanoyl-[acyl-carrier protein] <=> trans-Tetradec-2-enoyl-[acp] + H2O (R04568, EC 4.2.1.59). Catalysed by 3-hydroxyacyl-[acyl-carrier protein] dehydratase / trans-2-decenoyl-[acyl-carrier protein] isomerase: fabA2, fabA1; 3-hydroxyacyl-[acyl-carrier-protein] dehydratase: fabZ.
24) trans-Tetradec-2-enoyl-[acp] => Tetradecanoyl-[acp]. Tetradecanoyl-[acp] + NAD+ <=> trans-Tetradec-2-enoyl-[acp] + NADH + H+ (R04966, EC 1.3.1.9). Catalysed by enoyl-[acyl-carrier protein] reductase I: fabI. Alternatively: Tetradecanoyl-[acp] + NADP+ <=> trans-Tetradec-2-enoyl-[acp] + NADPH + H+ (R04967, EC 1.3.1.10). Catalysed by enoyl-[acyl-carrier protein] reductase I: fabI.
25) Tetradecanoyl-[acp] + Malonyl-[acyl-carrier protein] => 3-Oxohexadecanoyl-[acp]. Tetradecanoyl-[acp] + Malonyl-[acyl-carrier protein] <=> 3-Oxohexadecanoyl-[acp] + CO2 + Acyl-carrier protein (R04968, EC 2.3.1.179, 2.3.1.41). Catalysed by 3-oxoacyl-[acyl-carrier-protein] synthase I: OLMES_1021, OLMES_1087, OLMES_2595, OLMES_4843, OLMES_4849; 3-oxoacyl-[acyl-carrier-protein] synthase II: OLMES_1018, OLMES_2226.
26) 3-Oxohexadecanoyl-[acp] => (3R)-3-Hydroxypalmitoyl-[acyl-carrier protein]. (3R)-3-Hydroxypalmitoyl-[acyl-carrier protein] + NADP+ <=> 3-Oxohexadecanoyl-[acp] + NADPH + H+ (R04543, EC 1.1.1.100). Catalysed by 3-oxoacyl-[acyl-carrier protein] reductase: OLMES_1019, fabG, OLMES_4296, OLMES_4371.
27) (3R)-3-Hydroxypalmitoyl-[acyl-carrier protein] => trans-Hexadec-2-enoyl-[acp]. (3R)-3-Hydroxypalmitoyl-[acyl-carrier protein] <=> trans-Hexadec-2-enoyl-[acp] + H2O (R04544, EC 4.2.1.59). Catalysed by 3-hydroxyacyl-[acyl-carrier protein] dehydratase / trans-2-decenoyl-[acyl-carrier protein] isomerase: fabA2, fabA1; 3-hydroxyacyl-[acyl-carrier-protein] dehydratase: fabZ.
28) trans-Hexadec-2-enoyl-[acp] => Hexadecanoyl-[acp]. Hexadecanoyl-[acp] + NAD+ <=> trans-Hexadec-2-enoyl-[acp] + NADH + H+ (R04969, EC 1.3.1.9). Catalysed by enoyl-[acyl-carrier protein] reductase I: fabI. Alternatively: Hexadecanoyl-[acp] + NADP+ <=> trans-Hexadec-2-enoyl-[acp] + NADPH + H+ (R04970, EC 1.3.1.10). Catalysed by enoyl-[acyl-carrier protein] reductase I: fabI.

Reaction sequence 2:
1) Palmitoyl-CoA => trans-Hexadec-2-enoyl-CoA. Palmitoyl-CoA + FAD <=> trans-Hexadec-2-enoyl-CoA + FADH2 (R01279, EC 1.3.8.7, 1.3.8.8, 1.3.99.-). Catalysed by acyl-CoA dehydrogenase: OLMES_0983, OLMES_4304, OLMES_4396, OLMES_5123; long-chain-acyl-CoA dehydrogenase: OLMES_1063, OLMES_2454; acyl-CoA dehydrogenase: OLMES_5090.
2) trans-Hexadec-2-enoyl-CoA <=> (S)-3-Hydroxyhexadecanoyl-CoA. (S)-3-Hydroxyhexadecanoyl-CoA <=> trans-Hexadec-2-enoyl-CoA + H2O (R04738, EC 4.2.1.17). Catalysed by 3-hydroxyacyl-CoA dehydrogenase / enoyl-CoA hydratase / 3-hydroxybutyryl-CoA epimerase: OLMES_2467, OLMES_3516, OLMES_5091; 3-hydroxyacyl-CoA dehydrogenase / enoyl-CoA hydratase / 3-hydroxybutyryl-CoA epimerase / enoyl-CoA isomerase: OLMES_2513.
3) (S)-3-Hydroxyhexadecanoyl-CoA <=> 3-Oxopalmitoyl-CoA. (S)-3-Hydroxyhexadecanoyl-CoA + NAD+ <=> 3-Oxopalmitoyl-CoA + NADH + H+ (R04737, EC 1.1.1.35). Catalysed by 3-hydroxyacyl-CoA dehydrogenase / enoyl-CoA hydratase / 3-hydroxybutyryl-CoA epimerase: OLMES_2467, OLMES_3516, OLMES_5091; 3-hydroxyacyl-CoA dehydrogenase / enoyl-CoA hydratase / 3-hydroxybutyryl-CoA epimerase / enoyl-CoA isomerase: OLMES_2513; 3-hydroxyacyl-CoA dehydrogenase: OLMES_5351.
4) 3-Oxopalmitoyl-CoA <=> Tetradecanoyl-CoA + Acetyl-CoA. Tetradecanoyl-CoA + Acetyl-CoA <=> CoA + 3-Oxopalmitoyl-CoA (R03991, EC 2.3.1.16). Catalysed by acetyl-CoA acyltransferase: OLMES_2514, OLMES_5092.
5) Tetradecanoyl-CoA => trans-Tetradec-2-enoyl-CoA. Tetradecanoyl-CoA + FAD <=> trans-Tetradec-2-enoyl-CoA + FADH2 (R03990, EC 1.3.8.7, 1.3.8.8, 1.3.99.-). Catalysed by acyl-CoA dehydrogenase: OLMES_0983, OLMES_4304, OLMES_4396, OLMES_5123; long-chain-acyl-CoA dehydrogenase: OLMES_1063, OLMES_2454; acyl-CoA dehydrogenase: OLMES_5090.
6) trans-Tetradec-2-enoyl-CoA <=> (S)-3-Hydroxytetradecanoyl-CoA. (S)-3-Hydroxytetradecanoyl-CoA <=> trans-Tetradec-2-enoyl-CoA + H2O (R04740, EC 4.2.1.17). Catalysed by 3-hydroxyacyl-CoA dehydrogenase / enoyl-CoA hydratase / 3-hydroxybutyryl-CoA epimerase: OLMES_2467, OLMES_3516, OLMES_5091; 3-hydroxyacyl-CoA dehydrogenase / enoyl-CoA hydratase / 3-hydroxybutyryl-CoA epimerase / enoyl-CoA isomerase: OLMES_2513.
7) (S)-3-Hydroxytetradecanoyl-CoA <=> 3-Oxotetradecanoyl-CoA. (S)-3-Hydroxytetradecanoyl-CoA + NAD+ <=> 3-Oxotetradecanoyl-CoA + NADH (R04739, EC 1.1.1.35). Catalysed by 3-hydroxyacyl-CoA dehydrogenase / enoyl-CoA hydratase / 3-hydroxybutyryl-CoA epimerase: OLMES_2467, OLMES_3516, OLMES_5091; 3-hydroxyacyl-CoA dehydrogenase / enoyl-CoA hydratase / 3-hydroxybutyryl-CoA epimerase / enoyl-CoA isomerase: OLMES_2513; 3-hydroxyacyl-CoA dehydrogenase: OLMES_5351.
8) 3-Oxotetradecanoyl-CoA <=> Lauroyl-CoA + Acetyl-CoA. Lauroyl-CoA + Acetyl-CoA <=> CoA + 3-Oxotetradecanoyl-CoA (R03858, EC 2.3.1.16). Catalysed by acetyl-CoA acyltransferase: OLMES_2514, OLMES_5092.
9) Lauroyl-CoA => 2-trans-Dodecenoyl-CoA. Lauroyl-CoA + FAD <=> 2-trans-Dodecenoyl-CoA + FADH2 (R03857, EC 1.3.8.7, 1.3.8.8, 1.3.99.-). Catalysed by acyl-CoA dehydrogenase: OLMES_0983, OLMES_4304, OLMES_4396, OLMES_5123; long-chain-acyl-CoA dehydrogenase: OLMES_1063, OLMES_2454; acyl-CoA dehydrogenase: OLMES_5090.
10) 2-trans-Dodecenoyl-CoA <=> (S)-3-Hydroxydodecanoyl-CoA. (S)-3-Hydroxydodecanoyl-CoA <=> 2-trans-Dodecenoyl-CoA + H2O (R04170, EC 4.2.1.17). Catalysed by 3-hydroxyacyl-CoA dehydrogenase / enoyl-CoA hydratase / 3-hydroxybutyryl-CoA epimerase: OLMES_2467, OLMES_3516, OLMES_5091; 3-hydroxyacyl-CoA dehydrogenase / enoyl-CoA hydratase / 3-hydroxybutyryl-CoA epimerase / enoyl-CoA isomerase: OLMES_2513.
11) (S)-3-Hydroxydodecanoyl-CoA <=> 3-Oxododecanoyl-CoA. (S)-3-Hydroxydodecanoyl-CoA + NAD+ <=> 3-Oxododecanoyl-CoA + NADH + H+ (R04741, EC 1.1.1.35). Catalysed by 3-hydroxyacyl-CoA dehydrogenase / enoyl-CoA hydratase / 3-hydroxybutyryl-CoA epimerase: OLMES_2467, OLMES_3516, OLMES_5091; 3-hydroxyacyl-CoA dehydrogenase / enoyl-CoA hydratase / 3-hydroxybutyryl-CoA epimerase / enoyl-CoA isomerase: OLMES_2513; 3-hydroxyacyl-CoA dehydrogenase: OLMES_5351.
12) 3-Oxododecanoyl-CoA <=> Decanoyl-CoA + Acetyl-CoA. Decanoyl-CoA + Acetyl-CoA <=> CoA + 3-Oxododecanoyl-CoA (R04742, EC 2.3.1.16). Catalysed by acetyl-CoA acyltransferase: OLMES_2514, OLMES_5092.
13) Decanoyl-CoA => trans-Dec-2-enoyl-CoA. Decanoyl-CoA + FAD <=> trans-Dec-2-enoyl-CoA + FADH2 (R04754, EC 1.3.8.7, 1.3.8.8, 1.3.99.-). Catalysed by acyl-CoA dehydrogenase: OLMES_0983, OLMES_4304, OLMES_4396, OLMES_5123; long-chain-acyl-CoA dehydrogenase: OLMES_1063, OLMES_2454; acyl-CoA dehydrogenase: OLMES_5090.
14) trans-Dec-2-enoyl-CoA <=> (S)-Hydroxydecanoyl-CoA. (S)-Hydroxydecanoyl-CoA <=> trans-Dec-2-enoyl-CoA + H2O (R04744, EC 4.2.1.17). Catalysed by 3-hydroxyacyl-CoA dehydrogenase / enoyl-CoA hydratase / 3-hydroxybutyryl-CoA epimerase: OLMES_2467, OLMES_3516, OLMES_5091; 3-hydroxyacyl-CoA dehydrogenase / enoyl-CoA hydratase / 3-hydroxybutyryl-CoA epimerase / enoyl-CoA isomerase: OLMES_2513.
15) (S)-Hydroxydecanoyl-CoA <=> 3-Oxodecanoyl-CoA. (S)-Hydroxydecanoyl-CoA + NAD+ <=> 3-Oxodecanoyl-CoA + NADH + H+ (R04743, EC 1.1.1.35). Catalysed by 3-hydroxyacyl-CoA dehydrogenase: OLMES_5351.
16) 3-Oxodecanoyl-CoA <=> Octanoyl-CoA + Acetyl-CoA. Octanoyl-CoA + Acetyl-CoA <=> CoA + 3-Oxodecanoyl-CoA (R03778, EC 2.3.1.16). Catalysed by acetyl-CoA acyltransferase: OLMES_2514, OLMES_5092.
17) Octanoyl-CoA => trans-Oct-2-enoyl-CoA. Octanoyl-CoA + FAD <=> trans-Oct-2-enoyl-CoA + FADH2 (R03777, EC 1.3.8.7, 1.3.8.8, 1.3.99.-). Catalysed by acyl-CoA dehydrogenase: OLMES_0983, OLMES_4304, OLMES_4396, OLMES_5123; long-chain-acyl-CoA dehydrogenase: OLMES_1063, OLMES_2454; acyl-CoA dehydrogenase: OLMES_5090.
18) trans-Oct-2-enoyl-CoA <=> (S)-3-Hydroxyoctanoyl-CoA. (S)-3-Hydroxyoctanoyl-CoA <=> trans-Oct-2-enoyl-CoA + H2O (R04746, EC 4.2.1.17). Catalysed by 3-hydroxyacyl-CoA dehydrogenase / enoyl-CoA hydratase / 3-hydroxybutyryl-CoA epimerase: OLMES_2467, OLMES_3516, OLMES_5091; 3-hydroxyacyl-CoA dehydrogenase / enoyl-CoA hydratase / 3-hydroxybutyryl-CoA epimerase / enoyl-CoA isomerase: OLMES_2513.
19) (S)-3-Hydroxyoctanoyl-CoA <=> 3-Oxooctanoyl-CoA. (S)-3-Hydroxyoctanoyl-CoA + NAD+ <=> 3-Oxooctanoyl-CoA + NADH + H+ (R04745, EC 1.1.1.35). Catalysed by 3-hydroxyacyl-CoA dehydrogenase / enoyl-CoA hydratase / 3-hydroxybutyryl-CoA epimerase: OLMES_2467, OLMES_3516, OLMES_5091; 3-hydroxyacyl-CoA dehydrogenase / enoyl-CoA hydratase / 3-hydroxybutyryl-CoA epimerase / enoyl-CoA isomerase: OLMES_2513; 3-hydroxyacyl-CoA dehydrogenase: OLMES_5351.
20) 3-Oxooctanoyl-CoA <=> Hexanoyl-CoA + Acetyl-CoA. Hexanoyl-CoA + Acetyl-CoA <=> CoA + 3-Oxooctanoyl-CoA (R04747, EC 2.3.1.16). Catalysed by acetyl-CoA acyltransferase: OLMES_2514, OLMES_5092.
21) Hexanoyl-CoA => trans-Hex-2-enoyl-CoA. Hexanoyl-CoA + FAD <=> trans-Hex-2-enoyl-CoA + FADH2 (R04751, EC 1.3.8.7, 1.3.8.8, 1.3.99.-). Catalysed by acyl-CoA dehydrogenase: OLMES_0983, OLMES_4304, OLMES_4396, OLMES_5123; long-chain-acyl-CoA dehydrogenase: OLMES_1063, OLMES_2454; acyl-CoA dehydrogenase: OLMES_5090.
22) trans-Hex-2-enoyl-CoA <=> (S)-Hydroxyhexanoyl-CoA. (S)-Hydroxyhexanoyl-CoA <=> trans-Hex-2-enoyl-CoA + H2O (R04749, EC 4.2.1.17). Catalysed by 3-hydroxyacyl-CoA dehydrogenase / enoyl-CoA hydratase / 3-hydroxybutyryl-CoA epimerase: OLMES_2467, OLMES_3516, OLMES_5091; 3-hydroxyacyl-CoA dehydrogenase / enoyl-CoA hydratase / 3-hydroxybutyryl-CoA epimerase / enoyl-CoA isomerase: OLMES_2513.
23) (S)-Hydroxyhexanoyl-CoA <=> 3-Oxohexanoyl-CoA. (S)-Hydroxyhexanoyl-CoA + NAD+ <=> 3-Oxohexanoyl-CoA + NADH + H+ (R04748, EC 1.1.1.35). Catalysed by 3-hydroxyacyl-CoA dehydrogenase / enoyl-CoA hydratase / 3-hydroxybutyryl-CoA epimerase: OLMES_2467, OLMES_3516, OLMES_5091; 3-hydroxyacyl-CoA dehydrogenase / enoyl-CoA hydratase / 3-hydroxybutyryl-CoA epimerase / enoyl-CoA isomerase: OLMES_2513; 3-hydroxyacyl-CoA dehydrogenase: OLMES_5351.
24) 3-Oxohexanoyl-CoA <=> Butanoyl-CoA + Acetyl-CoA. Acetyl-CoA + Butanoyl-CoA <=> CoA + 3-Oxohexanoyl-CoA (R01177, EC 2.3.1.16, 2.3.1.9). Catalysed by acetyl-CoA C-acetyltransferase: OLMES_1626, OLMES_1910, OLMES_2468, OLMES_3515, OLMES_4370; acetyl-CoA acyltransferase: OLMES_2514, OLMES_5092.
25) Butanoyl-CoA <=> Crotonoyl-CoA. Butanoyl-CoA + FAD <=> FADH2 + Crotonoyl-CoA (R01175, EC 1.3.8.7, 1.3.99.-). Catalysed by acyl-CoA dehydrogenase: OLMES_0983, OLMES_4304, OLMES_4396, OLMES_5123; acyl-CoA dehydrogenase: OLMES_5090.
26) Crotonoyl-CoA <=> (S)-3-Hydroxybutanoyl-CoA. (S)-3-Hydroxybutanoyl-CoA <=> Crotonoyl-CoA + H2O (R03026, EC 4.2.1.17). Catalysed by 3-hydroxyacyl-CoA dehydrogenase / enoyl-CoA hydratase / 3-hydroxybutyryl-CoA epimerase: OLMES_2467, OLMES_3516, OLMES_5091; 3-hydroxyacyl-CoA dehydrogenase / enoyl-CoA hydratase / 3-hydroxybutyryl-CoA epimerase / enoyl-CoA isomerase: OLMES_2513.
27) (S)-3-Hydroxybutanoyl-CoA <=> Acetoacetyl-CoA. (S)-3-Hydroxybutanoyl-CoA + NAD+ <=> Acetoacetyl-CoA + NADH + H+ (R01975, EC 1.1.1.35). Catalysed by 3-hydroxyacyl-CoA dehydrogenase / enoyl-CoA hydratase / 3-hydroxybutyryl-CoA epimerase: OLMES_2467, OLMES_3516, OLMES_5091; 3-hydroxyacyl-CoA dehydrogenase / enoyl-CoA hydratase / 3-hydroxybutyryl-CoA epimerase / enoyl-CoA isomerase: OLMES_2513; 3-hydroxyacyl-CoA dehydrogenase: OLMES_5351.
28) Acetoacetyl-CoA <=> Acetyl-CoA. 2 Acetyl-CoA <=> CoA + Acetoacetyl-CoA (R00238, EC 2.3.1.16, 2.3.1.9). Catalysed by acetyl-CoA C-acetyltransferase: OLMES_1626, OLMES_1910, OLMES_2468, OLMES_3515, OLMES_4370; acetyl-CoA acyltransferase: OLMES_2514, OLMES_5092.

Reaction sequence 3 (genes listed for only part of it):
1) Acetyl-CoA => Malonyl-CoA. Reaction R00742. No gene is listed for this step.
2) Malonyl-CoA => Malonyl-[acyl-carrier protein]. Malonyl-CoA + Acyl-carrier protein <=> CoA + Malonyl-[acyl-carrier protein] (R01626, EC 2.3.1.39). Catalysed by [acyl-carrier-protein] S-malonyltransferase: OLMES_2223.
3) From the substrate of step 1: Acetyl-CoA => Acetyl-[acyl-carrier protein]. Reaction R01624. No gene is listed for this step.
4) Acetyl-[acyl-carrier protein] + Malonyl-[acyl-carrier protein] => Acetoacetyl-[acp]. Reaction R04355 (OLMES_1021, OLMES_1087, OLMES_2595, OLMES_4843, OLMES_4849, OLMES_1018, OLMES_2226), as in step 1 of reaction sequence 1.
* Alternative to steps 3-4: Acetyl-CoA + Malonyl-[acyl-carrier protein] => Acetoacetyl-[acp]. Acetyl-CoA + Malonyl-[acyl-carrier protein] <=> Acetoacetyl-[acp] + CoA + CO2 (R10707, EC 2.3.1.180). Catalysed by acetoacetyl-[acyl-carrier protein] synthase: OLMES_2598.

Further reactions:
* Hexadecanoic acid => Palmitoyl-CoA. ATP + Hexadecanoic acid + CoA <=> AMP + Palmitoyl-CoA + Diphosphate (R01280, EC 6.2.1.3). Catalysed by long-chain-fatty-acid---CoA ligase: OLMES_2181, OLMES_3076, OLMES_3330.
* Hexadecanoyl-[acp] => 3-Oxostearoyl-[acp]. Hexadecanoyl-[acp] + Malonyl-[acyl-carrier protein] <=> 3-Oxostearoyl-[acp] + Acyl-carrier protein + CO2 (R07762, EC 2.3.1.179, 2.3.1.41). Catalysed by 3-oxoacyl-[acyl-carrier-protein] synthase I: OLMES_1021, OLMES_1087, OLMES_2595, OLMES_4843, OLMES_4849; 3-oxoacyl-[acyl-carrier-protein] synthase II: OLMES_1018, OLMES_2226.
* 3-Oxostearoyl-[acp] => (3R)-3-Hydroxyoctadecanoyl-[acyl-carrier protein]. 3-Oxostearoyl-[acp] + NADPH + H+ <=> (3R)-3-Hydroxyoctadecanoyl-[acyl-carrier protein] + NADP+ (R07763, EC 1.1.1.100). Catalysed by 3-oxoacyl-[acyl-carrier protein] reductase: OLMES_1019, fabG, OLMES_4296, OLMES_4371.
* (3R)-3-Hydroxyoctadecanoyl-[acyl-carrier protein] => (2E)-Octadecenoyl-[acp]. (3R)-3-Hydroxyoctadecanoyl-[acyl-carrier protein] <=> (2E)-Octadecenoyl-[acp] + H2O (R07764, EC 2.3.1.-, 4.2.1.-). Catalysed by 3-hydroxyacyl-[acyl-carrier-protein] dehydratase: fabZ.
* (2E)-Octadecenoyl-[acp] => Octadecanoyl-[acyl-carrier protein]. (2E)-Octadecenoyl-[acp] + NADH + H+ <=> Octadecanoyl-[acyl-carrier protein] + NAD+ (R07765, EC 1.3.1.9). Catalysed by enoyl-[acyl-carrier protein] reductase I: fabI.
* Links Stearoyl-CoA and Oleoyl-CoA. Stearoyl-CoA + 2 Ferrocytochrome b5 + Oxygen + 2 H+ <=> Oleoyl-CoA + 2 Ferricytochrome b5 + 2 H2O (R02222, EC 1.14.19.1). Catalysed by stearoyl-CoA desaturase (Delta-9 desaturase): OLMES_1437, OLMES_2525.
* Links Stearoyl-CoA and Oleoyl-CoA. Stearoyl-CoA + NADPH + H+ + Oxygen <=> Oleoyl-CoA + NADP+ + 2 H2O (R12048, EC 1.14.19.-). Catalysed by NADPH-dependent stearoyl-CoA 9-desaturase: OLMES_1262, OLMES_4199; stearoyl-CoA 9-desaturase NADPH oxidoreductase: OLMES_1263, OLMES_4200.

The pathway described above: Fatty acid metabolism - Oleiphilus messinensis
KEGG pathway ome01212
Class: Pathway map

Modules complete in this genome:
* beta-Oxidation, acyl-CoA synthesis (M00086)
* Fatty acid biosynthesis, elongation (M00083)
* beta-Oxidation (M00087)
